One subsystem of AGORA2 Eubacterium sp SB2, a genome-scale metabolic model of Eubacterium sp SB2, version 2.01: 8 reactions and 8 genes.

reaction | equation | compartment | EC | gene rule | PMID
Cytidine Deaminase | Cytidine + H2O + H+ -> Ammonium + Uridine | cytosol | 3.5.4.5 | BN1938_RS00390 | -
Pyrimidine-Nucleoside Phosphorylase (Uracil) | phosphate + Uridine <-> alpha-D-Ribose 1-phosphate + uracil | cytosol | 2.4.2.2, 2.4.2.3 | BN1938_RS00395 or BN1938_RS18390 | -
DCMP Deaminase | dCMP + H2O + H+ <-> dUMP + Ammonium | cytosol | 3.5.4.12 | BN1938_RS02775 | -
Deoxycytidine Deaminase | Deoxycytidine + H2O + H+ -> Deoxyuridine + Ammonium | cytosol | 3.5.4.5 | BN1938_RS00390 | -
Dihydropyrimidinase (5, 6-Dihydrouracil) | 5,6-dihydrouracil + H2O -> N-carbamoyl-beta-alaninate + H+ | cytosol | 3.5.2.2 | BN1938_RS14730 or BN1938_RS03425 | -
Dihydropyrimidinase (Dihydrothymine) | 5,6-dihydrothymine + H2O -> 3-Ureidoisobutyrate + H+ | cytosol | 3.5.2.2 | BN1938_RS03425 or BN1938_RS14730 | -
DUTP Diphosphatase | dUTP + H2O -> dUMP + H+ + Diphosphate | cytosol | 3.6.1.-, 3.6.1.23, 3.6.1.9 | BN1938_RS19605 | -
P1,P4-Bis(5-nucleosyl)-tetraphosphate nucleotidohydrolase | H2O + P1,P4-Bis(5-uridyl) tetraphosphate; UppppU <-> 2 H+ + UMP + UTP | cytosol | 3.6.1.17 | BN1938_RS02705 | -

Subsystem: Pyrimidine catabolism